Lysine biosynthesis in Lactobacillus sp. HMSC25A02
Subsystem of Lactobacillus sp. HMSC25A02 (Tjmoutinho/Lactobacillus), a genome-scale metabolic model of Lactobacillus sp. HMSC25A02. It holds 8 reactions and 6 genes.
The model file names no subsystems; reactions are grouped by the subsystem or pathway that their identifiers have in BiGG, VMH, KEGG or MetaCyc, so a group may be only a fragment of its pathway.

1. Acetyl-L,L-diaminopimelate aminotransferase, EC 2.6.1.-
   2-Oxoglutarate + N-acetyl-LL-2,6-diaminopimelate <-> L-Glutamate + L-2-Acetamido-6-oxopimelate  (cytosol)
   Genes: 1581063_._3_._peg_._1912 or 1581063_._3_._peg_._2671

2. Acetyl-CoA:L-2,3,4,5-tetrahydrodipicolinate N2-acetyltransferase, EC 2.3.1.89
   H2O + Acetyl-CoA + tetrahydrodipicolinate <-> CoA + L-2-Acetamido-6-oxopimelate  (cytosol)
   Genes: 1581063_._3_._peg_._832

3. N6-Acetyl-LL-2,6-diaminoheptanedioate amidohydrolase, EC 3.5.1.47
   H2O + N-acetyl-LL-2,6-diaminopimelate <-> Acetate + LL-2,6-Diaminopimelate  (cytosol)
   Genes: 1581063_._3_._peg_._833

4. LL-2,6-Diaminoheptanedioate 2-epimerase, EC 5.1.1.7
   LL-2,6-Diaminopimelate <-> meso-2,6-Diaminopimelate  (cytosol)
   Genes: 1581063_._3_._peg_._829

5. meso-2,6-diaminoheptanedioate carboxy-lyase (L-lysine-forming), EC 4.1.1.20
   H+ + meso-2,6-Diaminopimelate <-> CO2 + L-Lysine  (cytosol)
   Genes: 1581063_._3_._peg_._831

6. UDP-N-acetylmuramoyl-L-alanyl-D-glutamate:(L)-meso-2,6-diaminoheptanedioate gamma-ligase (ADP-forming), EC 6.3.2.13
   ATP + meso-2,6-Diaminopimelate + UDP-N-acetylmuramoyl-L-alanyl-D-glutamate -> ADP + Phosphate + H+ + UDP-N-acetylmuramoyl-L-alanyl-D-gamma-glutamyl-meso-2-6-diaminopimelate  (cytosol)

7. UDP-N-acetylmuramoyl-L-alanyl-D-glutamyl-meso-2,6-diaminoheptanedioate:D-alanyl-D-alanine ligase(ADP-forming), EC 6.3.2.10, 6.3.2.15
   ATP + Ala-Ala + UDP-N-acetylmuramoyl-L-alanyl-D-gamma-glutamyl-meso-2-6-diaminopimelate -> ADP + Phosphate + H+ + UDP-N-acetylmuramoyl-L-alanyl-D-glutamyl-6-carboxy-L-lysyl-D-alanyl- D-alanine  (cytosol)

8. rxn03012, EC 3.5.99.-
   L-2-Amino-6-oxopimelate -> H2O + H+ + tetrahydrodipicolinate  (cytosol)